One subsystem of IJN1463EXP_duplicated (brsynth/damn_library), a genome-scale metabolic model of Pseudomonas putida KT2440: 7 reactions and 5 genes.
The model file names no subsystems; reactions are grouped by the subsystem or pathway that their identifiers have in BiGG, VMH, KEGG or MetaCyc, so a group may be only a fragment of its pathway.

- 5,6-dihydrouracil + H2O -> N-Carbamoyl-beta-alanine + H+ in the cytosol. Dihydropyrimidinase (5,6-dihydrouracil) (EC 3.5.2.2), encoded by pydB [PP_4036].
- N-Carbamoyl-beta-alanine + H2O + 2 H+ -> Beta-Alanine + CO2 + Ammonium in the cytosol. B-ureidopropionase (EC 3.5.1.6), encoded by PP_0614 or hyuC [PP_4034].
- 5,6-Dihydrothymine + H2O -> 3-Ureidoisobutyrate + H+ in the cytosol. Dihydropyrimidinase (dihydrothymine) (EC 3.5.2.2), encoded by pydB [PP_4036].
- 5,6-dihydrouracil + NADP+ -> H+ + NADPH + Uracil in the cytosol. Dihydrouracil dehydrogenase (NADP) (EC 1.3.1.2), encoded by pydA [PP_4038] and pydX [PP_4037].
- H+ + NADPH + Uracil -> 5,6-dihydrouracil + NADP+ in the cytosol. Dihydrouracil dehydrogenase (NADP) (EC 1.3.1.2), no gene assigned.
- 5,6-Dihydrothymine + NADP+ -> H+ + NADPH + Thymine in the cytosol. Dihydrothymin dehydrogenase (NADP) (EC 1.3.1.2), encoded by pydA [PP_4038] and pydX [PP_4037].
- H+ + NADPH + Thymine -> 5,6-Dihydrothymine + NADP+ in the cytosol. Dihydrothymin dehydrogenase (NADP) (EC 1.3.1.2), no gene assigned.

Subsystem: Pyrimidine catabolism